Peptide metabolism in Carnobacterium maltaromaticum
Subsystem of Carnobacterium_maltaromaticum_S47_bc42_testmultiplegenomes (TheMEMOLab/SalmonMicrobialGenomeAtlas_SMGA), a genome-scale metabolic model of Carnobacterium maltaromaticum. It holds 18 reactions and 3 genes.

1. Hydrolysis of L-alanyl-L-aspartate (ALAASP1c)
   L-alanyl-L-aspartate + Water <=> L-alanine + L-aspartate  (cytosol)
   Genes: (Carnobacterium_maltaromaticum_S47_bc42__testmultiplegenomes.RAST.CDS.922 or Carnobacterium_maltaromaticum_S47_bc42__testmultiplegenomes.RAST.CDS.2881) or Carnobacterium_maltaromaticum_S47_bc42__testmultiplegenomes.RAST.CDS.2486

2. Hydrolysis of L-alanyl-L-glutamine (ALAGLN1c)
   L-alanyl-L-glutamine + Water <=> L-alanine + L-glutamine  (cytosol)
   Genes: (Carnobacterium_maltaromaticum_S47_bc42__testmultiplegenomes.RAST.CDS.2881 or Carnobacterium_maltaromaticum_S47_bc42__testmultiplegenomes.RAST.CDS.922) or Carnobacterium_maltaromaticum_S47_bc42__testmultiplegenomes.RAST.CDS.2486

3. Hydrolysis of L-alanyl-L-glutamate (ALAGLU1c)
   L-alanyl-L-glutamate + Water <=> L-alanine + L-glutamate  (cytosol)
   Genes: (Carnobacterium_maltaromaticum_S47_bc42__testmultiplegenomes.RAST.CDS.2881 or Carnobacterium_maltaromaticum_S47_bc42__testmultiplegenomes.RAST.CDS.922) or Carnobacterium_maltaromaticum_S47_bc42__testmultiplegenomes.RAST.CDS.2486

4. Hydrolysis of L-alanylglycine (ALAGLY1c)
   L-alanylglycine + Water <=> L-alanine + Glycine  (cytosol)
   Genes: (Carnobacterium_maltaromaticum_S47_bc42__testmultiplegenomes.RAST.CDS.2881 or Carnobacterium_maltaromaticum_S47_bc42__testmultiplegenomes.RAST.CDS.922) or Carnobacterium_maltaromaticum_S47_bc42__testmultiplegenomes.RAST.CDS.2486

5. Hydrolysis of L-alanyl-L-histidine (ALAHIS1c)
   L-alanyl-L-histidine + Water <=> L-alanine + L-histidine  (cytosol)
   Genes: (Carnobacterium_maltaromaticum_S47_bc42__testmultiplegenomes.RAST.CDS.2881 or Carnobacterium_maltaromaticum_S47_bc42__testmultiplegenomes.RAST.CDS.922) or Carnobacterium_maltaromaticum_S47_bc42__testmultiplegenomes.RAST.CDS.2486

6. Hydrolysis of L-alanyl-L-leucine (ALALEU1c)
   L-alanyl-L-leucine + Water <=> L-alanine + L-leucine  (cytosol)
   Genes: (Carnobacterium_maltaromaticum_S47_bc42__testmultiplegenomes.RAST.CDS.2881 or Carnobacterium_maltaromaticum_S47_bc42__testmultiplegenomes.RAST.CDS.922) or Carnobacterium_maltaromaticum_S47_bc42__testmultiplegenomes.RAST.CDS.2486

7. Hydrolysis of L-alanyl-L-threonine (ALATHR1c)
   L-alanyl-L-threonine + Water <=> L-alanine + L-threonine  (cytosol)
   Genes: (Carnobacterium_maltaromaticum_S47_bc42__testmultiplegenomes.RAST.CDS.2881 or Carnobacterium_maltaromaticum_S47_bc42__testmultiplegenomes.RAST.CDS.922) or Carnobacterium_maltaromaticum_S47_bc42__testmultiplegenomes.RAST.CDS.2486

8. Hydrolysis of L-methionyl-L-alanine (METALA1c)
   Water + L-methionyl-L-alanine <=> L-alanine + L-methionine  (cytosol)
   Genes: (Carnobacterium_maltaromaticum_S47_bc42__testmultiplegenomes.RAST.CDS.2881 or Carnobacterium_maltaromaticum_S47_bc42__testmultiplegenomes.RAST.CDS.922) or Carnobacterium_maltaromaticum_S47_bc42__testmultiplegenomes.RAST.CDS.2486

9. Hydrolysis of Glycyl-L-methionine (GLYMET1c)
   Glycyl-L-methionine + Water <=> Glycine + L-methionine  (cytosol)
   Genes: (Carnobacterium_maltaromaticum_S47_bc42__testmultiplegenomes.RAST.CDS.2881 or Carnobacterium_maltaromaticum_S47_bc42__testmultiplegenomes.RAST.CDS.922) or Carnobacterium_maltaromaticum_S47_bc42__testmultiplegenomes.RAST.CDS.2486

10. Hydrolysis of Glycyl-L-asparagine (GLYASN1c)
   Glycyl-L-asparagine + Water <=> L-asparagine + Glycine  (cytosol)
   Genes: (Carnobacterium_maltaromaticum_S47_bc42__testmultiplegenomes.RAST.CDS.922 or Carnobacterium_maltaromaticum_S47_bc42__testmultiplegenomes.RAST.CDS.2881) or Carnobacterium_maltaromaticum_S47_bc42__testmultiplegenomes.RAST.CDS.2486

11. Hydrolysis of Glycyl-L-aspartate (GLYASP1c)
   Glycyl-L-aspartate + Water <=> L-aspartate + Glycine  (cytosol)
   Genes: (Carnobacterium_maltaromaticum_S47_bc42__testmultiplegenomes.RAST.CDS.2881 or Carnobacterium_maltaromaticum_S47_bc42__testmultiplegenomes.RAST.CDS.922) or Carnobacterium_maltaromaticum_S47_bc42__testmultiplegenomes.RAST.CDS.2486

12. Hydrolysis of Glycyl-L-glutamine (GLYGLN1c)
   Glycyl-L-glutamine + Water <=> L-glutamine + Glycine  (cytosol)
   Genes: (Carnobacterium_maltaromaticum_S47_bc42__testmultiplegenomes.RAST.CDS.922 or Carnobacterium_maltaromaticum_S47_bc42__testmultiplegenomes.RAST.CDS.2881) or Carnobacterium_maltaromaticum_S47_bc42__testmultiplegenomes.RAST.CDS.2486

13. Hydrolysis of Glycyl-L-glutamate (GLYGLU1c)
   Glycyl-L-glutamate + Water <=> L-glutamate + Glycine  (cytosol)
   Genes: (Carnobacterium_maltaromaticum_S47_bc42__testmultiplegenomes.RAST.CDS.922 or Carnobacterium_maltaromaticum_S47_bc42__testmultiplegenomes.RAST.CDS.2881) or Carnobacterium_maltaromaticum_S47_bc42__testmultiplegenomes.RAST.CDS.2486

14. Hydrolysis of Glycylleucine (GLYLEUHYDROc), EC 3.4.11.2
   Glycylleucine + Water <=> Glycine + L-leucine  (cytosol)
   Genes: (Carnobacterium_maltaromaticum_S47_bc42__testmultiplegenomes.RAST.CDS.2881 or Carnobacterium_maltaromaticum_S47_bc42__testmultiplegenomes.RAST.CDS.922) or Carnobacterium_maltaromaticum_S47_bc42__testmultiplegenomes.RAST.CDS.2486

15. Hydrolysis of Glycylphenylalanine (GLYPHEHYc), EC 3.4.11.2, 3.4.13
   Glycylphenylalanine + Water <=> Glycine + L-phenylalanine  (cytosol)
   Genes: (Carnobacterium_maltaromaticum_S47_bc42__testmultiplegenomes.RAST.CDS.922 or Carnobacterium_maltaromaticum_S47_bc42__testmultiplegenomes.RAST.CDS.2881) or Carnobacterium_maltaromaticum_S47_bc42__testmultiplegenomes.RAST.CDS.2486

16. Hydrolysis of Prolylglycine (GLYPROPRO1c), EC 3.4.13.18
   Glycylproline + Water <=> Glycine + L-proline  (cytosol)
   Genes: (Carnobacterium_maltaromaticum_S47_bc42__testmultiplegenomes.RAST.CDS.2881 or Carnobacterium_maltaromaticum_S47_bc42__testmultiplegenomes.RAST.CDS.922) or Carnobacterium_maltaromaticum_S47_bc42__testmultiplegenomes.RAST.CDS.2486

17. Hydrolysis of Glycyl-L-tyrosine (GLYTYR1c)
   Glycyl-L-tyrosine + Water <=> Glycine + L-tyrosine  (cytosol)
   Genes: (Carnobacterium_maltaromaticum_S47_bc42__testmultiplegenomes.RAST.CDS.2881 or Carnobacterium_maltaromaticum_S47_bc42__testmultiplegenomes.RAST.CDS.922) or Carnobacterium_maltaromaticum_S47_bc42__testmultiplegenomes.RAST.CDS.2486

18. Gly-Cys aminopeptidase (AMPTASEGC)
   Gly-Cys + Water => L-cysteine + Glycine  (cytosol)
   Genes: (Carnobacterium_maltaromaticum_S47_bc42__testmultiplegenomes.RAST.CDS.2881 or Carnobacterium_maltaromaticum_S47_bc42__testmultiplegenomes.RAST.CDS.922) or Carnobacterium_maltaromaticum_S47_bc42__testmultiplegenomes.RAST.CDS.2486

Genes: Carnobacterium_maltaromaticum_S47_bc42__testmultiplegenomes.RAST.CDS.922, Carnobacterium_maltaromaticum_S47_bc42__testmultiplegenomes.RAST.CDS.2881, Carnobacterium_maltaromaticum_S47_bc42__testmultiplegenomes.RAST.CDS.2486